One carbon pool by folate in Stenotrophomonas nitritireducens
Subsystem of KBase model GCF_001700965.1, a genome-scale metabolic model of Stenotrophomonas nitritireducens. It holds 7 reactions and 5 genes.
The model file names no subsystems; reactions are grouped by the subsystem or pathway that their identifiers have in BiGG, VMH, KEGG or MetaCyc, so a group may be only a fragment of its pathway.

1. 5-methyltetrahydrofolate:NADP+ oxidoreductase, EC 1.5.1.20
   NADP + 5-Methyltetrahydrofolate <=> NADPH + H+ + 5-10-Methylenetetrahydrofolate  (cytosol)
   Genes: BCV67_RS13265

2. 5,10-methylenetetrahydrofolate:NADP+ oxidoreductase, EC 1.5.1.5
   NADP + 5-10-Methylenetetrahydrofolate <=> NADPH + 5-10-Methenyltetrahydrofolate  (cytosol)
   Genes: BCV67_RS17630

3. 5,10-Methenyltetrahydrofolate 5-hydrolase(decyclizing), EC 3.5.4.9
   H2O + 5-10-Methenyltetrahydrofolate <=> H+ + 10-Formyltetrahydrofolate  (cytosol)
   Genes: BCV67_RS17630

4. 5-methyltetrahydrofolate:NAD+ oxidoreductase, EC 1.5.1.20
   NAD + 5-Methyltetrahydrofolate <=> NADH + H+ + 5-10-Methylenetetrahydrofolate  (cytosol)
   Genes: BCV67_RS13265

5. 5-Formyltetrahydrofolate cyclo-ligase (ADP-forming), EC 6.3.3.2
   ATP + 5-Formyltetrahydrofolate => ADP + Phosphate + 5-10-Methenyltetrahydrofolate  (cytosol)
   Genes: BCV67_RS05385

6. 5,6,7,8-Tetrahydrofolate:NADP+ oxidoreductase, EC 1.5.1.3
   NADP + Tetrahydrofolate <=> NADPH + H+ + Dihydrofolate  (cytosol)
   Genes: BCV67_RS06060 or BCV67_RS13520

7. Dihydrofolate:NADP+ oxidoreductase, EC 1.5.1.3
   NADP + Dihydrofolate <=> NADPH + H+ + Folate  (cytosol)
   Genes: BCV67_RS06060 or BCV67_RS13520

Genes: BCV67_RS13265, BCV67_RS17630, BCV67_RS05385, BCV67_RS06060, BCV67_RS13520